Phenylpropanoid biosynthesis in Escherichia coli KTE39
Subsystem of AGORA2 Escherichia coli KTE39, a genome-scale metabolic model of Escherichia coli KTE39, version 2.01. It holds 4 reactions and 2 genes.

reaction | equation | compartment | EC | gene rule | PMID
CALDHOR: Coniferyl aldehyde:NADP oxidoreductase | Coniferaldehyde + H2O + NADP+ <=> Ferulate + 2 H+ + NADPH | cytosol | - | WP_000173201.1 or WG9_RS15035 | -
CALDOR: Coniferyl aldehyde:NAD oxidoreductase | Coniferaldehyde + H2O + NAD+ <=> Ferulate + 2 H+ + NADH | cytosol | - | WP_000173201.1 or WG9_RS15035 | -
SALDOR: sinapoyl aldehyde:NADP oxidoreductase | H2O + NADP+ + Sinapaldehyde <=> 2 H+ + NADPH + Sinapate | cytosol | - | WP_000173201.1 or WG9_RS15035 | -
SPLALDOR: sinapoyl aldehyde:NAD oxidoreductase | H2O + NAD+ + Sinapaldehyde <=> 2 H+ + NADH + Sinapate | cytosol | - | WP_000173201.1 or WG9_RS15035 | -